Phenylobacterium-zucineum (paromita98/RECONSTRUCTION-OF-GENOME-SCALE-METABOLIC-MODEL): biotin biosynthesis from 8-amino-7-oxononanoate I
Organism: Phenylobacterium zucineum
3 reactions and 2 genes.

reaction | equation | compartment | EC | gene rule | PMID
S-Adenosyl-L-methionine:8-amino-7-oxononanoate aminotransferase | S-Adenosyl-L-methionine + 8-Amino-7-oxononanoate <=> 7-8-Diaminononanoate + S-Adenosyl-4-methylthio-2-oxobutanoate | cytosol | 2.6.1.62 | NC_011144_1_2697118_2695907 | -
7,8-Diaminononanoate:carbon-dioxide cyclo-ligase | CO2 + ATP + 7-8-Diaminononanoate => 3 H+ + ADP + Phosphate + Dethiobiotin | cytosol | 6.3.3.3 | - | -
Dethiobiotin:sulfur sulfurtransferase | 2 S-Adenosyl-L-methionine + S + Dethiobiotin + 2 Reducedferredoxin => 2 L-Methionine + BIOT + 2 5'-Deoxyadenosine + 2 Oxidizedferredoxin | cytosol | 2.8.1.6 | NC_011144_1_86165_85173 | -